Pathway: Phosphotransferase system (PTS) - Azotobacter vinelandii CA6
KEGG pathway avd02060
Organism: Azotobacter vinelandii CA6 (Prokaryotes > Bacteria > other Gammaproteobacteria > Azotobacter)
The steps and any description are KEGG's general ones. This genome's genes are matched to them by orthology.
Class: Environmental Information Processing > Membrane transport

The phosphoenolpyruvate (PEP)-dependent phosphotransferase system (PTS) is a major mechanism used by bacteria for uptake of carbohydrates, particularly hexoses, hexitols, and disaccharides, where the source of energy is from PEP. The PTS consists of two general components, enzyme I (EI) and histidine phosphocarrier protein (HPr), and of membrane-bound sugar specific permeases (enzymes II). Each enzyme II (EII) complex consists of one or two hydrophobic integral membrane domains (domains C and D) and two hydrophilic domains (domains A and B). EII complexes may exist as distinct proteins or as a single multidomain protein. The PTS catalyzes the uptake of carbohydrates and their conversion into their respective phosphoesters during transport. There are four successive phosphoryl transfers in the PTS. Initial autophosphorylation of EI, using PEP as a substrate, is followed by transfer of the phosphoryl group from EI to HPr. EIIA catalyzes the self-phosphoryl transfer from HPr after which the phosphoryl group is transferred to histidine or cysteine residues of EIIB. The sugar is transported through the membrane-bound EIIC and is phosphorylated by the appropriate sugar-specific EIIB.

Interactions and regulation (reference wiring, genes placed by orthology)
fruB activates fruA by phosphorylation.
fruK is linked to beta-D-Fructose 1,6-bisphosphate (relation type not given).
ptsP activates ptsO by phosphorylation.
ptsO activates ptsN by phosphorylation.
Nitrogen is linked to ptsN (relation type not given).

Genes
fruB (AvCA6_12190): fructose-specific multiphosphoryl transfer protein [K23993; EC 2.7.3.9, 2.7.1.202]
fruA (AvCA6_12210): Fructose phosphotransferase system IIBC component [K02770; EC 2.7.1.202]
fruK (AvCA6_12200): 1-phosphofructokinase [K00882; EC 2.7.1.56]
ptsP (AvCA6_48230): Phosphoenolpyruvate-protein phosphotransferase [K08484; EC 2.7.3.9]
ptsO (AvCA6_12750): Phosphocarrier NPr protein [K08485]
ptsN (AvCA6_12770): PTS IIA-like nitrogen-regulatory protein [K02806; EC 2.7.1.-]
